2807625.3 (emmamglass/PATHGENN): Fatty acid elongation
Organism: Staphylococcus sp. SM3655
19 reactions and 5 genes.
The model file names no subsystems; reactions are grouped by the subsystem or pathway that their identifiers have in BiGG, VMH, KEGG or MetaCyc, so a group may be only a fragment of its pathway.
Identifiers like sau:SA0223 are KEGG genes, often of other species, which seem to stand in for this genome's matching genes.

- 3-Oxododecanoyl-CoA + CoA <-> Decanoyl-CoA + Acetyl-CoA in the cytosol. 3-ketoacyl-CoA thiolase (EC 2.3.1.16), encoded by sau:SA0223.
- Butyryl-CoA + Acetyl-CoA <-> 3-Oxohexanoyl-CoA + CoA in the cytosol. Acetyl-Coa C-Acyltransferase, Putative / 3-Ketoacyl-Coa Thiolase, Putative (EC 2.3.1.16, 2.3.1.9), encoded by sau:SA0534 or sau:SA0223 or saun:SAKOR_00351.
- NADH + H+ + 3-Oxohexanoyl-CoA <-> NAD + (S)-Hydroxyhexanoyl-CoA in the cytosol. 3-Hydroxyacyl-Coa Dehydrogenase (C6:0) (EC 1.1.1.211, 1.1.1.35), encoded by suz:MS7_0218.
- (S)-Hydroxyhexanoyl-CoA <-> (2E)-Hexenoyl-CoA + H2O in the cytosol. Enoyl-Coa Hydratase (C6:0) (EC 4.2.1.-, 4.2.1.17, 4.2.1.74), encoded by dex:HWD60_13890.
- 3-Oxopalmitoyl-CoA + CoA <-> Myristoyl-CoA + Acetyl-CoA in the cytosol. 3-ketoacyl-CoA thiolase (EC 2.3.1.155, 2.3.1.16), encoded by sau:SA0223.
- Hexanoyl-CoA + Acetyl-CoA <-> 3-Oxooctanoyl-CoA + CoA in the cytosol. Acetyl-Coa C-Acyltransferase, Putative / 3-Ketoacyl-Coa Thiolase, Putative (EC 2.3.1.16), encoded by sau:SA0223.
- NADH + H+ + 3-Oxooctanoyl-CoA <-> NAD + (S)-Hydroxyoctanoyl-CoA in the cytosol. 3-Hydroxyacyl-Coa Dehydrogenase (C8:0) (EC 1.1.1.211, 1.1.1.35), encoded by suz:MS7_0218.
- (S)-Hydroxyoctanoyl-CoA <-> (2E)-Octenoyl-CoA + H2O in the cytosol. Enoyl-Coa Hydratase (C8:0) (EC 4.2.1.17, 4.2.1.74), encoded by dex:HWD60_13890.
- 3-Oxotetradecanoyl-CoA + CoA <-> Lauroyl-CoA + Acetyl-CoA in the cytosol. 3-ketoacyl-CoA thiolase (EC 2.3.1.16), encoded by sau:SA0223.
- 3-Oxodecanoyl-CoA + CoA <-> Octanoyl-CoA + Acetyl-CoA in the cytosol. 3-ketoacyl-CoA thiolase (EC 2.3.1.16), encoded by sau:SA0223.
- (S)-3-Hydroxyacyl-CoA <-> trans-2-Enoyl-CoA + H2O in the cytosol. (3S)-3-Hydroxyacyl-CoA hydro-lyase (EC 4.2.1.-, 4.2.1.134, 4.2.1.17), encoded by dex:HWD60_13890.
- NADH + H+ + 3-Oxopalmitoyl-CoA <-> NAD + (S)-3-Hydroxyhexadecanoyl-CoA in the cytosol. 3-Hydroxyacyl-Coa Dehydrogenase (C16:0) (EC 1.1.1.211, 1.1.1.35), encoded by suz:MS7_0218.
- (S)-3-Hydroxyhexadecanoyl-CoA <-> (2E)-Hexadecenoyl-CoA + H2O in the cytosol. Enoyl-Coa Hydratase (C16:0) (EC 4.2.1.17, 4.2.1.74), encoded by dex:HWD60_13890.
- NADH + H+ + 3-Oxodecanoyl-CoA <-> NAD + (S)-Hydroxydecanoyl-CoA in the cytosol. 3-Hydroxyacyl-Coa Dehydrogenase (C10:0) (EC 1.1.1.211, 1.1.1.35), encoded by suz:MS7_0218.
- (S)-Hydroxydecanoyl-CoA <-> (2E)-Decenoyl-CoA + H2O in the cytosol. Enoyl-Coa Hydratase (C10:0) (EC 4.2.1.17, 4.2.1.74), encoded by dex:HWD60_13890.
- NADH + H+ + 3-Oxododecanoyl-CoA <-> NAD + (S)-3-Hydroxydodecanoyl-CoA in the cytosol. 3-Hydroxyacyl-Coa Dehydrogenase (C12:0) (EC 1.1.1.211, 1.1.1.35), encoded by suz:MS7_0218.
- (S)-3-Hydroxydodecanoyl-CoA <-> (2E)-Dodecenoyl-CoA + H2O in the cytosol. Enoyl-Coa Hydratase (C12:0) (EC 4.2.1.17, 4.2.1.74), encoded by dex:HWD60_13890.
- NADH + H+ + 3-Oxotetradecanoyl-CoA <-> NAD + (S)-3-Hydroxytetradecanoyl-CoA in the cytosol. 3-Hydroxyacyl-Coa Dehydrogenase (C14:0) (EC 1.1.1.211, 1.1.1.35), encoded by suz:MS7_0218.
- (S)-3-Hydroxytetradecanoyl-CoA <-> (2E)-Tetradecenoyl-CoA + H2O in the cytosol. Enoyl-Coa Hydratase (C14:0) (EC 4.2.1.17, 4.2.1.74), encoded by dex:HWD60_13890.

Genes: sau:SA0534, sau:SA0223, saun:SAKOR_00351, dex:HWD60_13890, suz:MS7_0218